MetaCyc:chorismate biosynthesis from 3-dehydroquinate in an organism or community that the file does not name
Subsystem of Model Exported from COBRA Toolbox (emilpaulitz/PCM), a genome-scale metabolic model of an organism or community that the file does not name. It holds 9 reactions and 4 genes.

reaction | equation | compartment | EC | gene rule | PMID
5-O-(1-Carboxyvinyl)-3-phosphoshikimate phosphate-lyase (chorismate-forming) | 5-Enolpyruvyl-shikimate-3-phosphate -> Orthophosphate + Chorismate | chloroplast | 4.2.3.5 | ATws_4_1G45230 | -
shikimate:NADP+ 3-oxidoreductase | NADPH + H+, proton + 3-Dehydroshikimate -> NADP+ + Shikimate | chloroplast | 1.1.1.25, 1.1.1.282 | ATws_4_3G15610 | -
SA kinase | Adenosine 5-triphosphate + Shikimate -> Adenosine 5-diphosphate + H+, proton + Shikimate 3-phosphate | chloroplast | 2.7.1.71 | - | -
phosphoenolpyruvate:3-phosphoshikimate 5-O-(1-carboxyvinyl)-transferase | Phosphoenolpyruvate + Shikimate 3-phosphate -> Orthophosphate + 5-Enolpyruvyl-shikimate-3-phosphate | chloroplast | 2.5.1.19 | ATws_4_1G45240 | -
phosphoenolpyruvate:3-phosphoshikimate 5-O-(1-carboxyvinyl)-transferase (reversible) | Orthophosphate + 5-Enolpyruvyl-shikimate-3-phosphate -> Phosphoenolpyruvate + Shikimate 3-phosphate | chloroplast | 2.5.1.19 | ATws_4_1G45240 | -
phosphoenolpyruvate:3-phosphoshikimate 5-O-(1-carboxyvinyl)-transferase | Phosphoenolpyruvate + Shikimate 3-phosphate -> Orthophosphate + 5-Enolpyruvyl-shikimate-3-phosphate | chloroplast | 2.5.1.19 | ATws_4_2G43840 | -
phosphoenolpyruvate:3-phosphoshikimate 5-O-(1-carboxyvinyl)-transferase (reversible) | Orthophosphate + 5-Enolpyruvyl-shikimate-3-phosphate -> Phosphoenolpyruvate + Shikimate 3-phosphate | chloroplast | 2.5.1.19 | ATws_4_2G43840 | -
3-dehydroquinate hydro-lyase | 3-Dehydroquinate -> H2O, water + 3-Dehydroshikimate | chloroplast | 4.2.1.10 | ATws_4_3G15610 | -
3-dehydroquinate hydro-lyase (reversible) | H2O, water + 3-Dehydroshikimate -> 3-Dehydroquinate | chloroplast | 4.2.1.10 | ATws_4_3G15610 | -

Genes: ATws_4_1G45230, ATws_4_3G15610, ATws_4_1G45240, ATws_4_2G43840